Pathway: Metabolic pathways - Myxococcus landrumensis (part 2 of 4)
KEGG pathway mlan01100
Organism: Myxococcus landrumensis (Prokaryotes > Bacteria > Myxococcota > Myxococcus)
Derived from the reference map by orthology, which does not show that the pathway is active here.
Only part of this genome's gene assignments is listed here.

Pentose phosphate pathway (Pentose phosphate cycle) (module M00004, partly present):
Step 2: D-Glucono-1,5-lactone 6-phosphate <=> 6-Phospho-D-gluconate. Reaction R02035 (pgl), as in step 2 of module M00006.
Step 3: 6-Phospho-D-gluconate <=> D-Ribulose 5-phosphate. Reaction R01528 (gndA), as in step 3 of module M00006. Alternatively: Reaction R10221 (gndA), as in step 3 of module M00006.
Step 4: D-Ribulose 5-phosphate <=> D-Xylulose 5-phosphate. Reaction R01529.
Step 5: From the product of step 3: D-Ribulose 5-phosphate <=> D-Ribose 5-phosphate. D-Ribose 5-phosphate <=> D-Ribulose 5-phosphate (R01056, EC 5.3.1.6). Catalysed by ribose 5-phosphate isomerase A: rpiA (JY572_36650); ribose 5-phosphate isomerase B: rpiB (JY572_00500).
Step 6: D-Ribose 5-phosphate + D-Xylulose 5-phosphate <=> Sedoheptulose 7-phosphate + D-Glyceraldehyde 3-phosphate. Reaction R01641.
Step 7: Sedoheptulose 7-phosphate + D-Glyceraldehyde 3-phosphate <=> D-Erythrose 4-phosphate + D-Fructose 6-phosphate (R08575, EC 2.2.1.2). Catalysed by transaldolase: tal (JY572_32975), fsa (JY572_34290).
Step 8: D-Erythrose 4-phosphate + D-Xylulose 5-phosphate <=> D-Fructose 6-phosphate + D-Glyceraldehyde 3-phosphate. Reaction R01067.
Step 9: D-Fructose 6-phosphate <=> alpha-D-Glucose 6-phosphate. Reaction R13199.
Step 10: alpha-D-Glucose 6-phosphate <=> beta-D-Glucose 6-phosphate. Reaction R02739.

KDO2-lipid A biosynthesis, Raetz pathway, LpxL-LpxM type (module M00060, partly present):
Step 1: UDP-N-acetyl-alpha-D-glucosamine <=> UDP-3-O-(3-hydroxytetradecanoyl)-N-acetylglucosamine. (3R)-3-Hydroxytetradecanoyl-[acyl-carrier protein] + UDP-N-acetyl-alpha-D-glucosamine <=> Acyl-carrier protein + UDP-3-O-(3-hydroxytetradecanoyl)-N-acetylglucosamine (R04567, EC 2.3.1.129). Catalysed by UDP-N-acetylglucosamine acyltransferase: lpxA (JY572_00720).
Step 2: UDP-3-O-(3-hydroxytetradecanoyl)-N-acetylglucosamine <=> UDP-3-O-(3-hydroxytetradecanoyl)-D-glucosamine. Reaction R04587.
Step 3: UDP-3-O-(3-hydroxytetradecanoyl)-D-glucosamine <=> UDP-2,3-bis(3-hydroxytetradecanoyl)glucosamine. UDP-3-O-(3-hydroxytetradecanoyl)-D-glucosamine + (3R)-3-Hydroxytetradecanoyl-[acyl-carrier protein] <=> UDP-2,3-bis(3-hydroxytetradecanoyl)glucosamine + Acyl-carrier protein (R04550, EC 2.3.1.191). Catalysed by UDP-3-O-[3-hydroxymyristoyl] glucosamine N-acyltransferase: lpxD (JY572_00710).
Step 4: UDP-2,3-bis(3-hydroxytetradecanoyl)glucosamine <=> Lipid X. UDP-2,3-bis(3-hydroxytetradecanoyl)glucosamine + H2O <=> UMP + Lipid X (R04549, EC 3.6.1.54). Catalysed by UDP-2,3-diacylglucosamine hydrolase: lpxI (JY572_00725).
Step 5: UDP-2,3-bis(3-hydroxytetradecanoyl)glucosamine + Lipid X <=> Lipid A disaccharide. UDP-2,3-bis(3-hydroxytetradecanoyl)glucosamine + Lipid X <=> UDP + Lipid A disaccharide (R04606, EC 2.4.1.182). Catalysed by lipid-A-disaccharide synthase: lpxB (JY572_00750).
Step 6: Lipid A disaccharide <=> 2,3,2'3'-Tetrakis(3-hydroxytetradecanoyl)-D-glucosaminyl-1,6-beta-D-glucosamine 1,4'-bisphosphate. ATP + Lipid A disaccharide <=> ADP + 2,3,2'3'-Tetrakis(3-hydroxytetradecanoyl)-D-glucosaminyl-1,6-beta-D-glucosamine 1,4'-bisphosphate (R04657, EC 2.7.1.130). Catalysed by tetraacyldisaccharide 4'-kinase: lpxK (JY572_00785).
Step 7: 2,3,2'3'-Tetrakis(3-hydroxytetradecanoyl)-D-glucosaminyl-1,6-beta-D-glucosamine 1,4'-bisphosphate <=> 3-Deoxy-D-manno-octulosonyl-lipid IV(A). Reaction R04658.
Step 8: 3-Deoxy-D-manno-octulosonyl-lipid IV(A) <=> KDO2-lipid IVA. Reaction R05074.
Step 9: KDO2-lipid IVA <=> Lauroyl-KDO2-lipid IV(A). Dodecanoyl-[acyl-carrier protein] + KDO2-lipid IVA <=> Lauroyl-KDO2-lipid IV(A) + Acyl-carrier protein (R05146, EC 2.3.1.241). Catalysed by Kdo2-lipid IVA lauroyltransferase/acyltransferase: JY572_21030.
Step 10: Lauroyl-KDO2-lipid IV(A) <=> KDO2-lipid A. Reaction R05075.

Menaquinone biosynthesis, chorismate (+ polyprenyl-PP) => menaquinol (module M00116, partly present):
Step 1: Chorismate <=> Isochorismate (R01717, EC 5.4.4.2). Catalysed by menaquinone-specific isochorismate synthase: JY572_04555.
Step 2: Isochorismate <=> 2-Succinyl-5-enolpyruvyl-6-hydroxy-3-cyclohexene-1-carboxylate. Isochorismate + 2-Oxoglutarate <=> 2-Succinyl-5-enolpyruvyl-6-hydroxy-3-cyclohexene-1-carboxylate + CO2 (R08165, EC 2.2.1.9). Catalysed by 2-succinyl-5-enolpyruvyl-6-hydroxy-3-cyclohexene-1-carboxylate synthase: menD (JY572_04560).
Step 3: 2-Succinyl-5-enolpyruvyl-6-hydroxy-3-cyclohexene-1-carboxylate <=> (1R,6R)-6-Hydroxy-2-succinylcyclohexa-2,4-diene-1-carboxylate. 2-Succinyl-5-enolpyruvyl-6-hydroxy-3-cyclohexene-1-carboxylate <=> (1R,6R)-6-Hydroxy-2-succinylcyclohexa-2,4-diene-1-carboxylate + Pyruvate (R08166, EC 4.2.99.20). Catalysed by 2-succinyl-6-hydroxy-2,4-cyclohexadiene-1-carboxylate synthase: menH (JY572_04565).
Step 4: (1R,6R)-6-Hydroxy-2-succinylcyclohexa-2,4-diene-1-carboxylate <=> 2-Succinylbenzoate. 2-Succinylbenzoate + H2O <=> (1R,6R)-6-Hydroxy-2-succinylcyclohexa-2,4-diene-1-carboxylate (R04031, EC 4.2.1.113). Catalysed by o-succinylbenzoate synthase: menC (JY572_04575).
Step 5: 2-Succinylbenzoate <=> 2-Succinylbenzoyl-CoA. ATP + 2-Succinylbenzoate + CoA <=> AMP + Diphosphate + 2-Succinylbenzoyl-CoA (R04030, EC 6.2.1.26). Catalysed by o-succinylbenzoate---CoA ligase: menE (JY572_04580).
Step 6: 2-Succinylbenzoyl-CoA <=> 1,4-Dihydroxy-2-naphthoyl-CoA. Reaction R07263.
Step 7: 1,4-Dihydroxy-2-naphthoyl-CoA <=> 1,4-Dihydroxy-2-naphthoate. Reaction R07262.
Step 8: 1,4-Dihydroxy-2-naphthoate + all-trans-Polyprenyl diphosphate <=> Demethylmenaquinol. Reaction R10757.
Step 9: Demethylmenaquinol <=> Menaquinol. Demethylmenaquinol + S-Adenosyl-L-methionine <=> Menaquinol + S-Adenosyl-L-homocysteine (R09736, EC 2.1.1.163). Catalysed by demethylmenaquinone methyltransferase / 2-methoxy-6-polyprenyl-1,4-benzoquinol methylase: ubiE (JY572_04545).

Heme biosynthesis, bacteria, glutamyl-tRNA => coproporphyrin III => heme (module M00926, partly present):
Step 1: L-Glutamyl-tRNA(Glu) <=> (S)-4-Amino-5-oxopentanoate. Reaction R04109.
Step 2: (S)-4-Amino-5-oxopentanoate <=> 5-Aminolevulinate. Reaction R02272 (hemL), as in step 3 of module M00121.
Step 3: 5-Aminolevulinate <=> Porphobilinogen. Reaction R00036 (hemB), as in step 4 of module M00121.
Step 4: Porphobilinogen <=> Hydroxymethylbilane. Reaction R00084 (hemC), as in step 5 of module M00121.
Step 5: Hydroxymethylbilane <=> Uroporphyrinogen III. Reaction R03165.
Step 6: Uroporphyrinogen III <=> Coproporphyrinogen III. Reaction R03197 (hemE), as in step 7 of module M00121.
Step 7: Coproporphyrinogen III <=> Coproporphyrin III. Coproporphyrinogen III + 3 Oxygen <=> Coproporphyrin III + 3 Hydrogen peroxide (R04178, EC 1.3.3.15). Catalysed by protoporphyrinogen/coproporphyrinogen III oxidase: hemG.
Step 8: Coproporphyrin III <=> Fe-coproporphyrin III. Fe-coproporphyrin III + 2 H+ <=> Coproporphyrin III + Fe2+ (R11329, EC 4.99.1.9). Catalysed by protoporphyrin/coproporphyrin ferrochelatase: hemH.
Step 9: Fe-coproporphyrin III <=> Heme. Reaction R11522.

Gluconeogenesis, oxaloacetate => fructose-6P (module M00003, partly present):
Step 1: Oxaloacetate <=> Phosphoenolpyruvate. GTP + Oxaloacetate <=> GDP + Phosphoenolpyruvate + CO2 (R00431, EC 4.1.1.32). Catalysed by phosphoenolpyruvate carboxykinase (GTP): JY572_19920. Alternatively: ITP + Oxaloacetate <=> IDP + Phosphoenolpyruvate + CO2 (R00726, EC 4.1.1.32). Catalysed by phosphoenolpyruvate carboxykinase (GTP): JY572_19920.
Step 2: Phosphoenolpyruvate <=> 2-Phospho-D-glycerate. Reaction R00658 (eno), as in step 5 of module M00002.
Step 3: 2-Phospho-D-glycerate <=> 3-Phospho-D-glycerate. Reaction R01518 (JY572_36445), as in step 4 of module M00002.
Step 4: 3-Phospho-D-glycerate <=> 3-Phospho-D-glyceroyl phosphate. Reaction R01512.
Step 5: 3-Phospho-D-glyceroyl phosphate <=> D-Glyceraldehyde 3-phosphate. Reaction R01061 (gap), as in step 2 of module M00002.
Step 6: D-Glyceraldehyde 3-phosphate <=> Glycerone phosphate. Reaction R01015.
Step 7: Glycerone phosphate + D-Glyceraldehyde 3-phosphate <=> D-Fructose 1,6-bisphosphate. Reaction R01068.
Step 8: D-Fructose 1,6-bisphosphate <=> D-Fructose 6-phosphate. Reaction R00762.

Methylcitrate cycle (module M00982, partly present):
Step 1: Oxaloacetate + Propanoyl-CoA <=> 2-Methylcitrate. Reaction R00931.
Step 2: 2-Methylcitrate <=> 2-Methyl-trans-aconitate. Reaction R11263.
Step 3: 2-Methyl-trans-aconitate <=> (Z)-But-2-ene-1,2,3-tricarboxylate. Reaction R11264.
Step 4: (Z)-But-2-ene-1,2,3-tricarboxylate <=> (2S,3R)-3-Hydroxybutane-1,2,3-tricarboxylate. (2S,3R)-3-Hydroxybutane-1,2,3-tricarboxylate <=> (Z)-But-2-ene-1,2,3-tricarboxylate + H2O (R04425, EC 4.2.1.99). Catalysed by aconitate hydratase A / 2-methylisocitrate dehydratase: acnA.
Step 5: (2S,3R)-3-Hydroxybutane-1,2,3-tricarboxylate <=> Succinate. (2S,3R)-3-Hydroxybutane-1,2,3-tricarboxylate <=> Pyruvate + Succinate (R00409, EC 4.1.3.30). Catalysed by isocitrate/methylisocitrate lyase: aceA.
Step 6: Succinate <=> Fumarate. Reaction R02164 (sdhA, sdhB), as in step 5 of module M00011.
Step 7: Fumarate <=> (S)-Malate. Reaction R01082 (fumC), as in step 6 of module M00011.
Step 8: (S)-Malate <=> Oxaloacetate. Reaction R00342 (mdh), as in step 7 of module M00011.

Lysine biosynthesis, mediated by LysW, 2-aminoadipate => lysine (module M00031, partly present):
Step 1: L-2-Aminoadipate <=> LysW-gamma-L-alpha-aminoadipate. L-2-Aminoadipate + alpha-Aminoadipate carrier protein LysW + ATP <=> LysW-gamma-L-alpha-aminoadipate + ADP + Orthophosphate (R09775, EC 6.3.2.43). Catalysed by [lysine-biosynthesis-protein LysW]---L-2-aminoadipate ligase: JY572_19520.
Step 2: LysW-gamma-L-alpha-aminoadipate <=> LysW-gamma-L-alpha-aminoadipyl 6-phosphate. LysW-gamma-L-alpha-aminoadipate + ATP <=> LysW-gamma-L-alpha-aminoadipyl 6-phosphate + ADP (R09776, EC 2.7.2.17). Catalysed by [amino group carrier protein]-L-2-aminoadipate/L-glutamate 6-kinase: JY572_19540.
Step 3: LysW-gamma-L-alpha-aminoadipyl 6-phosphate <=> LysW-gamma-L-alpha-aminoadipate 6-semialdehyde. LysW-gamma-L-alpha-aminoadipyl 6-phosphate + NADPH + H+ <=> LysW-gamma-L-alpha-aminoadipate 6-semialdehyde + NADP+ + Orthophosphate (R09777, EC 1.2.1.103). Catalysed by [amino group carrier protein]-6-phospho-L-2-aminoadipate/5-phospho-L-glutamate reductase: argC (JY572_19525), argC (JY572_39290).
Step 4: LysW-gamma-L-alpha-aminoadipate 6-semialdehyde <=> LysW-gamma-L-lysine. Reaction R09778.
Step 5: LysW-gamma-L-lysine <=> L-Lysine. LysW-gamma-L-lysine + H2O <=> L-Lysine + alpha-Aminoadipate carrier protein LysW (R09779, EC 3.5.1.130). Catalysed by [amino group carrier protein]-lysine/ornithine hydrolase: JY572_19545.

Pyrimidine ribonucleotide biosynthesis, UMP => UDP/UTP,CDP/CTP (module M00052, partly present):
Step 1: UMP <=> UDP. Reaction R00158.
Step 2: UDP <=> UTP. ATP + UDP <=> ADP + UTP (R00156, EC 2.7.4.6). Catalysed by nucleoside-diphosphate kinase: ndk.
Step 3: UTP <=> CTP. ATP + UTP + Ammonia <=> ADP + Orthophosphate + CTP (R00571, EC 6.3.4.2). Catalysed by CTP synthase: JY572_20840. Alternatively: ATP + UTP + L-Glutamine + H2O <=> ADP + Orthophosphate + CTP + L-Glutamate (R00573, EC 6.3.4.2). Catalysed by CTP synthase: JY572_20840.
Step 4: CTP <=> CDP. ATP + CDP <=> ADP + CTP (R00570, EC 2.7.4.6). Catalysed by nucleoside-diphosphate kinase: ndk.

Deoxyribonucleotide biosynthesis, ADP/GDP/CDP/UDP => dATP/dGTP/dCTP/dUTP (module M00053, partly present):
Step 1: ADP <=> dADP. Reaction R02017.
Step 2: dADP <=> dATP. ATP + dADP <=> ADP + dATP (R01137, EC 2.7.4.6). Catalysed by nucleoside-diphosphate kinase: ndk.
Step 3: New starting compound: GDP <=> dGDP. Reaction R02019.
Step 4: dGDP <=> dGTP. ATP + dGDP <=> ADP + dGTP (R01857, EC 2.7.4.6). Catalysed by nucleoside-diphosphate kinase: ndk.
Step 5: New starting compound: CDP <=> dCDP. Reaction R02024.
Step 6: dCDP <=> dCTP. ATP + dCDP <=> ADP + dCTP (R02326, EC 2.7.4.6). Catalysed by nucleoside-diphosphate kinase: ndk.
Step 7: New starting compound: UDP <=> dUDP. Reaction R02018.
Step 8: dUDP <=> dUTP. Reaction R02331 (ndk), as in step 2 of module M00938.

Threonine biosynthesis, aspartate => homoserine => threonine (module M00018, partly present):
Step 1: L-Aspartate <=> 4-Phospho-L-aspartate. ATP + L-Aspartate <=> ADP + 4-Phospho-L-aspartate (R00480, EC 2.7.2.4). Catalysed by bifunctional aspartokinase / homoserine dehydrogenase 1: thrA (JY572_13245), thrA (JY572_21395).
Step 2: 4-Phospho-L-aspartate <=> L-Aspartate 4-semialdehyde. Reaction R02291.
Step 3: L-Aspartate 4-semialdehyde <=> L-Homoserine. L-Homoserine + NAD+ <=> L-Aspartate 4-semialdehyde + NADH + H+ (R01773, EC 1.1.1.3). Catalysed by bifunctional aspartokinase / homoserine dehydrogenase 1: thrA. Alternatively: L-Homoserine + NADP+ <=> L-Aspartate 4-semialdehyde + NADPH + H+ (R01775, EC 1.1.1.3). Catalysed by bifunctional aspartokinase / homoserine dehydrogenase 1: thrA.
Step 4: L-Homoserine <=> O-Phospho-L-homoserine. Reaction R01771.
Step 5: O-Phospho-L-homoserine <=> L-Threonine. O-Phospho-L-homoserine + H2O <=> L-Threonine + Orthophosphate (R01466, EC 4.2.3.1). Catalysed by threonine synthase: thrC (JY572_04125).

Pyridoxal phosphate biosynthesis, erythrose-4P => pyridoxal-P (module M00124, partly present):
Step 1: D-Erythrose 4-phosphate <=> 4-Phospho-D-erythronate. Reaction R01825.
Step 2: 4-Phospho-D-erythronate <=> 2-Oxo-3-hydroxy-4-phosphobutanoate. Reaction R04210.
Step 3: 2-Oxo-3-hydroxy-4-phosphobutanoate <=> O-Phospho-4-hydroxy-L-threonine. O-Phospho-4-hydroxy-L-threonine + 2-Oxoglutarate <=> 2-Oxo-3-hydroxy-4-phosphobutanoate + L-Glutamate (R05085, EC 2.6.1.52). Catalysed by phosphoserine aminotransferase: serC.
Step 4: O-Phospho-4-hydroxy-L-threonine <=> 2-Amino-3-oxo-4-phosphonooxybutyrate. O-Phospho-4-hydroxy-L-threonine + NAD+ <=> 2-Amino-3-oxo-4-phosphonooxybutyrate + NADH + H+ (R05681, EC 1.1.1.262). Catalysed by 4-hydroxythreonine-4-phosphate dehydrogenase: pdxA (JY572_24160).
Step 5: 2-Amino-3-oxo-4-phosphonooxybutyrate <=> 3-Amino-2-oxopropyl phosphate. 2-Amino-3-oxo-4-phosphonooxybutyrate <=> 3-Amino-2-oxopropyl phosphate + CO2 (R07406, EC 1.1.1.262). Catalysed by 4-hydroxythreonine-4-phosphate dehydrogenase: pdxA.
Step 6: 3-Amino-2-oxopropyl phosphate <=> Pyridoxine phosphate. Reaction R05838.
Step 7: Pyridoxine phosphate <=> Pyridoxal phosphate. Pyridoxine phosphate + Oxygen <=> Hydrogen peroxide + Pyridoxal phosphate (R00278, EC 1.4.3.5). Catalysed by pyridoxamine 5'-phosphate oxidase: pdxH (JY572_19835).

Adenine ribonucleotide degradation, AMP => Urate (module M00958, partly present):
Step 1: AMP <=> IMP. Reaction R00181.
Step 2: IMP <=> Inosine. IMP + H2O <=> Inosine + Orthophosphate (R01126, EC 3.1.3.5). Catalysed by 5'/3'-nucleotidase: surE (JY572_02020).
Step 3: From the substrate of step 1: AMP <=> Adenosine. AMP + H2O <=> Adenosine + Orthophosphate (R00183, EC 3.1.3.5). Catalysed by 5'/3'-nucleotidase: surE.
Step 4: Adenosine <=> Inosine. Adenosine + H2O <=> Inosine + Ammonia (R01560, EC 3.5.4.4). Catalysed by purine-nucleoside/S-methyl-5'-thioadenosine phosphorylase / adenosine deaminase: pgeF (JY572_09365).
Step 5: Inosine <=> Hypoxanthine. Inosine + Orthophosphate <=> Hypoxanthine + alpha-D-Ribose 1-phosphate (R01863, EC 2.4.2.1). Catalysed by purine-nucleoside phosphorylase: deoD (JY572_13090); purine-nucleoside/S-methyl-5'-thioadenosine phosphorylase / adenosine deaminase: pgeF.
Step 6: Hypoxanthine <=> Xanthine. Reaction R01768 or R01769.
Step 7: Xanthine <=> Urate. Reaction R02103 or R02107.

C10-C20 isoprenoid biosynthesis, bacteria (module M00364, partly present):
Step 1: Dimethylallyl diphosphate + Isopentenyl diphosphate <=> Geranyl diphosphate. Dimethylallyl diphosphate + Isopentenyl diphosphate <=> Diphosphate + Geranyl diphosphate (R01658, EC 2.5.1.1). Catalysed by geranylgeranyl diphosphate synthase, type II: JY572_01155.
Step 2: Geranyl diphosphate + Isopentenyl diphosphate <=> trans,trans-Farnesyl diphosphate. Geranyl diphosphate + Isopentenyl diphosphate <=> Diphosphate + trans,trans-Farnesyl diphosphate (R02003, EC 2.5.1.10). Catalysed by geranylgeranyl diphosphate synthase, type II: JY572_01155.
Step 3: trans,trans-Farnesyl diphosphate + Isopentenyl diphosphate <=> Geranylgeranyl diphosphate. trans,trans-Farnesyl diphosphate + Isopentenyl diphosphate <=> Diphosphate + Geranylgeranyl diphosphate (R02061, EC 2.5.1.29). Catalysed by geranylgeranyl diphosphate synthase, type II: JY572_01155.

Guanine ribonucleotide biosynthesis, IMP => GDP,GTP (module M00050, partly present):
Step 1: IMP <=> Xanthosine 5'-phosphate. IMP + NAD+ + H2O <=> Xanthosine 5'-phosphate + NADH + H+ (R01130, EC 1.1.1.205). Catalysed by IMP dehydrogenase: guaB (JY572_05855).
Step 2: Xanthosine 5'-phosphate <=> GMP. Reaction R01230 or R01231.
Step 3: GMP <=> GDP. ATP + GMP <=> ADP + GDP (R00332, EC 2.7.4.8). Catalysed by guanylate kinase: gmk (JY572_00815).
Step 4: GDP <=> GTP. ATP + GDP <=> ADP + GTP (R00330, EC 2.7.4.6). Catalysed by nucleoside-diphosphate kinase: ndk.

Histidine degradation, histidine => N-formiminoglutamate => glutamate (module M00045, partly present):
Step 1: L-Histidine <=> Urocanate. L-Histidine <=> Urocanate + Ammonia (R01168, EC 4.3.1.3). Catalysed by histidine ammonia-lyase: hutH (JY572_04180).
Step 2: Urocanate <=> 4-Imidazolone-5-propanoate. 4-Imidazolone-5-propanoate <=> Urocanate + H2O (R02914, EC 4.2.1.49). Catalysed by urocanate hydratase: hutU (JY572_02435).
Step 3: 4-Imidazolone-5-propanoate <=> N-Formimino-L-glutamate. Reaction R02288.
Step 4: N-Formimino-L-glutamate <=> N-Formyl-L-glutamate. N-Formimino-L-glutamate + H2O <=> N-Formyl-L-glutamate + Ammonia (R02286, EC 3.5.3.13). Catalysed by formimidoylglutamate deiminase: hutF (JY572_21220).
Step 5: N-Formyl-L-glutamate <=> L-Glutamate. Reaction R00525.

Ornithine biosynthesis, mediated by LysW, glutamate => ornithine (module M00763, partly present):
Step 1: L-Glutamate <=> LysW-L-glutamate. Reaction R10929.
Step 2: LysW-L-glutamate <=> LysW-L-glutamyl 5-phosphate. LysW-L-glutamate + ATP <=> LysW-L-glutamyl 5-phosphate + ADP (R10930, EC 2.7.2.19). Catalysed by [amino group carrier protein]-L-2-aminoadipate/L-glutamate 6-kinase: JY572_19540.
Step 3: LysW-L-glutamyl 5-phosphate <=> LysW-L-glutamate 5-semialdehyde. LysW-L-glutamyl 5-phosphate + NADPH + H+ <=> LysW-L-glutamate 5-semialdehyde + NADP+ + Orthophosphate (R10931, EC 1.2.1.106). Catalysed by [amino group carrier protein]-6-phospho-L-2-aminoadipate/5-phospho-L-glutamate reductase: argC.
Step 4: LysW-L-glutamate 5-semialdehyde <=> LysW-L-ornithine. Reaction R10932.
Step 5: LysW-L-ornithine <=> L-Ornithine. LysW-L-ornithine + H2O <=> L-Ornithine + alpha-Aminoadipate carrier protein LysW (R10933, EC 3.5.1.132). Catalysed by [amino group carrier protein]-lysine/ornithine hydrolase: JY572_19545.

Molybdenum cofactor biosynthesis, GTP => molybdenum cofactor (module M00880, partly present):
Step 1: GTP <=> (8S)-3',8-Cyclo-7,8-dihydroguanosine 5'-triphosphate. GTP + S-Adenosyl-L-methionine + Reduced acceptor <=> (8S)-3',8-Cyclo-7,8-dihydroguanosine 5'-triphosphate + 5'-Deoxyadenosine + L-Methionine + Acceptor (R09394, EC 4.1.99.22). Catalysed by GTP 3',8-cyclase: moaA (JY572_08040).
Step 2: (8S)-3',8-Cyclo-7,8-dihydroguanosine 5'-triphosphate <=> Precursor Z. (8S)-3',8-Cyclo-7,8-dihydroguanosine 5'-triphosphate + H2O <=> Precursor Z + Diphosphate (R11372, EC 4.6.1.17). Catalysed by cyclic pyranopterin monophosphate synthase: moaC (JY572_15470).
Step 3: Precursor Z <=> Molybdopterin. Precursor Z + 2 Thiocarboxy-[sulfur-carrier protein] <=> Molybdopterin + 2 Sulfur-carrier protein (R09395, EC 2.8.1.12). Catalysed by MoaE-MoaD fusion protein: moaD (JY572_11660).
Step 4: Molybdopterin <=> Adenylated molybdopterin. Reaction R09726.
Step 5: Adenylated molybdopterin <=> Molybdoenzyme molybdenum cofactor. Reaction R09735.

Ornithine-ammonia cycle (module M00978, partly present):
Step 1: Ammonia <=> L-Glutamine. Reaction R00253.
Step 2: L-Glutamine <=> Carbamoyl phosphate. 2 ATP + L-Glutamine + HCO3- + H2O <=> 2 ADP + Orthophosphate + L-Glutamate + Carbamoyl phosphate (R00575, EC 6.3.5.5). Catalysed by carbamoyl-phosphate synthase large subunit: carB (JY572_04010); carbamoyl-phosphate synthase small subunit: carA (JY572_04485).
Step 3: Carbamoyl phosphate <=> L-Citrulline. Reaction R01398.
Step 4: L-Citrulline <=> N-(L-Arginino)succinate. ATP + L-Citrulline + L-Aspartate <=> AMP + Diphosphate + N-(L-Arginino)succinate (R01954, EC 6.3.4.5). Catalysed by argininosuccinate synthase: argG (JY572_39300).
Step 5: N-(L-Arginino)succinate <=> L-Arginine. N-(L-Arginino)succinate <=> Fumarate + L-Arginine (R01086, EC 4.3.2.1). Catalysed by argininosuccinate lyase: argH (JY572_39305).
Step 6: L-Arginine <=> CO2 + Ammonia. Reaction R13308.

Polyamine biosynthesis, arginine => agmatine => putrescine => spermidine (module M00133, partly present):
Step 1: L-Arginine <=> Agmatine. L-Arginine <=> Agmatine + CO2 (R00566, EC 4.1.1.19). Catalysed by arginine decarboxylase: speA (JY572_10685).
Step 2: Agmatine <=> Putrescine. Reaction R01157.
Step 3: New starting compound: S-Adenosyl-L-methionine <=> S-Adenosylmethioninamine. S-Adenosyl-L-methionine + H+ <=> S-Adenosylmethioninamine + CO2 (R00178, EC 4.1.1.50). Catalysed by S-adenosylmethionine decarboxylase: speD (JY572_20400).
Step 4: S-Adenosylmethioninamine + Putrescine <=> Spermidine. Reaction R01920.

Acylglycerol degradation (module M00098, partly present):
Step 1: Triacylglycerol <=> 1,2-Diacyl-sn-glycerol. Triacylglycerol + H2O <=> 1,2-Diacyl-sn-glycerol + Fatty acid (R02250, EC 3.1.1.3). Catalysed by triacylglycerol lipase: JY572_15530.
Step 2: 1,2-Diacyl-sn-glycerol <=> 1-Acylglycerol. 1,2-Diacyl-sn-glycerol + H2O <=> 1-Acylglycerol + Fatty acid (R02687, EC 3.1.1.3). Catalysed by triacylglycerol lipase: JY572_15530.
Step 3: 1-Acylglycerol <=> Glycerol. Reaction R01351.

Guanine ribonucleotide degradation, GMP => Urate (module M00959, partly present):
Step 1: GMP <=> Guanosine. GMP + H2O <=> Guanosine + Orthophosphate (R01227, EC 3.1.3.5). Catalysed by 5'/3'-nucleotidase: surE.
Step 2: Guanosine <=> Guanine. Guanosine + Orthophosphate <=> Guanine + alpha-D-Ribose 1-phosphate (R02147, EC 2.4.2.1). Catalysed by purine-nucleoside phosphorylase: deoD; purine-nucleoside/S-methyl-5'-thioadenosine phosphorylase / adenosine deaminase: pgeF.
Step 3: Guanine <=> Xanthine. Reaction R01676.
Step 4: Xanthine <=> Urate. Reaction R02103 or R02107.

Further reactions:
* (3R)-3-Hydroxybutanoyl-[acyl-carrier protein] <=> But-2-enoyl-[acyl-carrier protein]. (3R)-3-Hydroxybutanoyl-[acyl-carrier protein] <=> But-2-enoyl-[acyl-carrier protein] + H2O (R04428, EC 4.2.1.59). Catalysed by 3-hydroxyacyl-[acyl-carrier-protein] dehydratase: fabZ (JY572_00715).
* (3R)-3-Hydroxyhexanoyl-[acyl-carrier protein] <=> trans-Hex-2-enoyl-[acp]. (3R)-3-Hydroxyhexanoyl-[acyl-carrier protein] <=> trans-Hex-2-enoyl-[acp] + H2O (R04954, EC 4.2.1.59). Catalysed by 3-hydroxyacyl-[acyl-carrier-protein] dehydratase: fabZ.
* (3R)-3-Hydroxyoctanoyl-[acyl-carrier protein] <=> trans-Oct-2-enoyl-[acp]. (3R)-3-Hydroxyoctanoyl-[acyl-carrier protein] <=> trans-Oct-2-enoyl-[acp] + H2O (R04537, EC 4.2.1.59). Catalysed by 3-hydroxyacyl-[acyl-carrier-protein] dehydratase: fabZ.
* (3R)-3-Hydroxydecanoyl-[acyl-carrier protein] <=> trans-Dec-2-enoyl-[acp]. (3R)-3-Hydroxydecanoyl-[acyl-carrier protein] <=> trans-Dec-2-enoyl-[acp] + H2O (R04535, EC 4.2.1.59). Catalysed by 3-hydroxyacyl-[acyl-carrier-protein] dehydratase: fabZ.
* (3R)-3-Hydroxydodecanoyl-[acyl-carrier protein] <=> trans-Dodec-2-enoyl-[acp]. (3R)-3-Hydroxydodecanoyl-[acyl-carrier protein] <=> trans-Dodec-2-enoyl-[acp] + H2O (R04965, EC 4.2.1.59). Catalysed by 3-hydroxyacyl-[acyl-carrier-protein] dehydratase: fabZ.
* (3R)-3-Hydroxytetradecanoyl-[acyl-carrier protein] <=> trans-Tetradec-2-enoyl-[acp]. (3R)-3-Hydroxytetradecanoyl-[acyl-carrier protein] <=> trans-Tetradec-2-enoyl-[acp] + H2O (R04568, EC 4.2.1.59). Catalysed by 3-hydroxyacyl-[acyl-carrier-protein] dehydratase: fabZ.
* (3R)-3-Hydroxypalmitoyl-[acyl-carrier protein] <=> trans-Hexadec-2-enoyl-[acp]. (3R)-3-Hydroxypalmitoyl-[acyl-carrier protein] <=> trans-Hexadec-2-enoyl-[acp] + H2O (R04544, EC 4.2.1.59). Catalysed by 3-hydroxyacyl-[acyl-carrier-protein] dehydratase: fabZ.
* Palmitoyl-CoA <=> trans-Hexadec-2-enoyl-CoA. Palmitoyl-CoA + FAD <=> trans-Hexadec-2-enoyl-CoA + FADH2 (R01279, EC 1.3.8.7). Catalysed by acyl-CoA dehydrogenase: JY572_09100.
* Tetradecanoyl-CoA <=> trans-Tetradec-2-enoyl-CoA. Tetradecanoyl-CoA + FAD <=> trans-Tetradec-2-enoyl-CoA + FADH2 (R03990, EC 1.3.8.7). Catalysed by acyl-CoA dehydrogenase: JY572_09100.
* Lauroyl-CoA <=> 2-trans-Dodecenoyl-CoA. Lauroyl-CoA + FAD <=> 2-trans-Dodecenoyl-CoA + FADH2 (R03857, EC 1.3.8.7). Catalysed by acyl-CoA dehydrogenase: JY572_09100.
* Decanoyl-CoA <=> trans-Dec-2-enoyl-CoA. Decanoyl-CoA + FAD <=> trans-Dec-2-enoyl-CoA + FADH2 (R04754, EC 1.3.8.7). Catalysed by acyl-CoA dehydrogenase: JY572_09100.
* Octanoyl-CoA <=> trans-Oct-2-enoyl-CoA. Octanoyl-CoA + FAD <=> trans-Oct-2-enoyl-CoA + FADH2 (R03777, EC 1.3.8.7). Catalysed by acyl-CoA dehydrogenase: JY572_09100.
* Hexanoyl-CoA <=> trans-Hex-2-enoyl-CoA. Hexanoyl-CoA + FAD <=> trans-Hex-2-enoyl-CoA + FADH2 (R04751, EC 1.3.8.7). Catalysed by acyl-CoA dehydrogenase: JY572_09100.
* 3-Oxohexanoyl-CoA <=> Butanoyl-CoA + Acetyl-CoA. Acetyl-CoA + Butanoyl-CoA <=> CoA + 3-Oxohexanoyl-CoA (R01177, EC 2.3.1.9). Catalysed by acetyl-CoA C-acetyltransferase: JY572_36375.
* Butanoyl-CoA <=> Crotonoyl-CoA. Butanoyl-CoA + FAD <=> FADH2 + Crotonoyl-CoA (R01175, EC 1.3.8.7). Catalysed by acyl-CoA dehydrogenase: JY572_09100.
* Crotonoyl-CoA <=> (S)-3-Hydroxybutanoyl-CoA. (S)-3-Hydroxybutanoyl-CoA <=> Crotonoyl-CoA + H2O (R03026, EC 4.2.1.150). Catalysed by short-chain-enoyl-CoA hydratase: JY572_05985.
* Acetoacetyl-CoA <=> Acetyl-CoA. 2 Acetyl-CoA <=> CoA + Acetoacetyl-CoA (R00238, EC 2.3.1.9). Catalysed by acetyl-CoA C-acetyltransferase: JY572_36375.
* Acetyl-CoA <=> Malonyl-CoA. ATP + Acetyl-CoA + HCO3- <=> ADP + Orthophosphate + Malonyl-CoA (R00742, EC 6.4.1.2). Catalysed by acetyl-CoA carboxylase, biotin carboxylase subunit: JY572_36085; acetyl-CoA carboxylase carboxyl transferase subunit beta: JY572_10885.
* 3-Oxopropanoate <=> 3-Hydroxypropanoate. 3-Hydroxypropanoate + NADP+ <=> 3-Oxopropanoate + NADPH + H+ (R09289, EC 1.1.1.-). Catalysed by 3-hydroxy acid dehydrogenase / malonic semialdehyde reductase: JY572_29995.
* Malonyl-CoA + Acyl-carrier protein <=> Malonyl-[acyl-carrier protein]. Malonyl-CoA + Acyl-carrier protein <=> CoA + Malonyl-[acyl-carrier protein] (R01626, EC 2.3.1.39). Catalysed by [acyl-carrier-protein] S-malonyltransferase: fabD (JY572_00480), fabD (JY572_02840).
* Long-chain trans-2-enoyl-[acyl-carrier protein] => Long-chain acyl-[acyl-carrier protein]. Long-chain acyl-[acyl-carrier protein] + NAD+ <=> Long-chain trans-2-enoyl-[acyl-carrier protein] + NADH + H+ (R13261, EC 1.3.1.118). Catalysed by meromycolic acid enoyl-[acyl-carrier protein] reductase: fabI (JY572_33810).
